KBase model GCF_000020505.1: genome-scale metabolic model of Chlorobaculum parvum NCIB 8327

The model has 930 reactions, 900 metabolites and 553 genes. Metabolites by compartment: cytosol 842, extracellular space 58.
The model file names no subsystems; reactions are grouped by the subsystem or pathway that their identifiers have in BiGG, VMH, KEGG or MetaCyc, so a group may be only a fragment of its pathway.

Subsystems (reactions, genes):
- Reactions with no subsystem: 194, 151
- Exchange and demand reactions: 61, 0
- Glycerophospholipid metabolism: 55, 12
- Pyrimidine metabolism: 46, 24
- Porphyrin and chlorophyll metabolism: 43, 38
- Purine metabolism: 41, 22
- Transport: 39, 32
- Fatty acid biosynthesis: 30, 11
- Phenylalanine, tyrosine and tryptophan biosynthesis: 18, 17
- Lipopolysaccharide biosynthesis: 18, 12
- Folate biosynthesis: 16, 10
- Arginine and proline metabolism: 15, 10
- Ubiquinone and other terpenoid-quinone biosynthesis: 15, 9
- Glycine, serine and threonine metabolism: 15, 15
- Glycolysis / Gluconeogenesis: 15, 16
- Terpenoid backbone biosynthesis: 14, 8
- Transport, Inner Membrane: 14, 7
- Alanine, aspartate and glutamate metabolism: 13, 16
- Cysteine and methionine metabolism: 12, 11
- Amino sugar and nucleotide sugar metabolism: 12, 11
- Pantothenate and CoA biosynthesis: 11, 8
- Histidine metabolism: 11, 9
- Pentose phosphate pathway: 11, 11
- Nicotinate and nicotinamide metabolism: 10, 8
- Lipopolysaccharide Biosynthesis / Recycling: 10, 0
- Citrate cycle (TCA cycle): 9, 8
- Riboflavin metabolism: 9, 5
- One carbon pool by folate: 8, 5
- Valine, leucine and isoleucine biosynthesis: 8, 7
- Lysine biosynthesis: 8, 5
- Oxidative Phosphorylation: 7, 18
- Inorganic Ion Transport and Metabolism: 7, 13
- Cofactor and Prosthetic Group Biosynthesis: 6, 5
- Streptomycin biosynthesis: 6, 9
- Peptidoglycan biosynthesis: 5, 3
- Vitamin B6 metabolism: 5, 4
- Thiamine metabolism: 5, 4
- Starch and sucrose metabolism: 5, 4
- Valine, leucine and isoleucine degradation: 5, 3
- Propanoate metabolism: 5, 4
- Methane metabolism: 4, 7
- Glycerolipid metabolism: 4, 4
- Carotenoid biosynthesis: 3, 1
- Carbon fixation in photosynthetic organisms: 3, 5
- Pyruvate metabolism: 3, 3
- Glyoxylate and dicarboxylate metabolism: 3, 3
- D-Glutamine and D-glutamate metabolism: 3, 3
- Biotin metabolism: 3, 3
- beta-Alanine metabolism: 3, 3
- Taurine and hypotaurine metabolism: 2, 2
- Inositol phosphate metabolism: 2, 1
- Galactose metabolism: 2, 4
- superpathway of chorismate metabolism: 2, 1
- Lysine degradation: 2, 1
- Citric Acid Cycle: 2, 4
- Lipid A-core biosynthesis (E. coli K-12): 2, 2
- Fructose and mannose metabolism: 2, 3
- Glutathione metabolism: 2, 4
- adenosylcobalamin biosynthesis II (aerobic): 2, 2
- D-Alanine metabolism: 2, 1
- aerobic respiration I (cytochrome c): 2, 5
- Nitrogen metabolism: 2, 3
- Transport, extracellular: 2, 1
- long-chain fatty acid activation: 2, 2
- Fatty Acid Degradation: 2, 0
- Biosynthesis of siderophore group nonribosomal peptides: 1, 1
- superpathway of (Kdo)2-lipid A biosynthesis: 1, 1
- (aminomethyl)phosphonate degradation: 1, 1
- Methionine Metabolism: 1, 1
- Cysteine Metabolism: 1, 1
- Transport, Vacuolar: 1, 0
- Purine and Pyrimidine Biosynthesis: 1, 2
- superpathway of phospholipid biosynthesis I (bacteria): 1, 2
- Lipoic acid metabolism: 1, 1
- superoxide radicals degradation: 1, 1
- Oxidoreduction of electron transfer metabolites: 1, 11
- rubber biosynthesis: 1, 1
- heterolactic fermentation: 1, 1
- ATP biosynthesis: 1, 6
- Butanoate metabolism: 1, 2
- Central Metabolism: 1, 2
- Carbon fixation pathways in prokaryotes: 1, 4
- Nucleotide Metabolism: 1, 1
- Aminobenzoate degradation: 1, 1
- superpathway of histidine, purine, and pyrimidine biosynthesis: 1, 2
- sedoheptulose bisphosphate bypass: 1, 2
- superpathway of purine nucleotides de novo biosynthesis II: 1, 1
- pentose phosphate pathway (oxidative branch) I: 1, 1
- Fatty acid activation: 1, 2
- Phenylalanine metabolism: 1, 1
- L-lysine biosynthesis I: 1, 0
- Threonine and Lysine Metabolism: 1, 0
- L-isoleucine degradation I: 1, 0
- Teichoic acid biosynthesis: 1, 0
- Valine, leucine, and isoleucine metabolism: 1, 0
- Fatty Acid Metabolism: 1, 0
- L-leucine degradation I: 1, 0

Biomass reaction GramNegativeBiomass auto biomass: 35.5403 H2O + 40.1102 ATP + 0.00309647 NAD + 0.00309647 NADP + 0.00309647 CoA + 0.00309647 FAD + 0.00309647 Pyridoxal phosphate + 0.00309647 S-Adenosyl-L-methionine + 0.219088 L-Glutamate + 0.00309647 Heme + 0.00309647 Mn2+ + 0.50987 Glycine + 0.00309647 Zn2+ + 0.427934 L-Alanine + 0.135407 GTP + 0.285438 L-Lysine + 0.200831 L-Aspartate + 0.00309647 GSH + 0.00309647 Sulfate + 0.246697 L-Arginine + 0.0841036 CTP + 0.219088 L-Glutamine + 0.179456 L-Serine + 0.00309647 TPP + 0.00309647 Cu2+ + 0.127801 L-Methionine + 0.0908319 UTP + 0.00309647 Ca2+ + 0.0472019 L-Tryptophan + 0.154519 L-Phenylalanine + 0.120677 L-Tyrosine + 0.0761465 L-Cysteine + 0.00309647 Tetrahydrofolate + 0.00309647 Cl- + 0.375389 L-Leucine + 0.0141614 dATP + 0.00309647 Putrescine + 0.0792636 L-Histidine + 0.184355 L-Proline + 0.200831 L-Asparagine + 0.00309647 Co2+ + 0.352233 L-Valine + 0.211073 L-Threonine + 0.00309647 Calomide + 0.00309647 10-Formyltetrahydrofolate + 0.00309647 K+ + 0.00309647 Riboflavin + 0.017878 dGTP + 0.00309647 Mg + 0.00309647 Spermidine + 0.241799 L-Isoleucine + 0.00309647 5-Methyltetrahydrofolate + 0.017878 dCTP + 0.0141614 TTP + 0.00309647 Siroheme + 0.0250106 Bactoprenyl diphosphate + 0.00309647 Fe2+ + 0.00309647 fe3 + 0.00309647 ACP + 0.00309647 2-Demethylmenaquinone 8 + 0.0250106 core oligosaccharide lipid A + 0.00309647 Menaquinone 8 + 0.010648 phosphatidylethanolamine dioctadecanoyl + 0.010648 Phosphatidylglycerol dioctadecanoyl + 0.00309647 Ubiquinone-8 + 0.0250106 Peptidoglycan polymer (n subunits) + 0.010648 Diisoheptadecanoylphosphatidylethanolamine + 0.010648 Dianteisoheptadecanoylphosphatidylethanolamine + 0.010648 Diisoheptadecanoylphosphatidylglycerol + 0.010648 Dianteisoheptadecanoylphosphatidylglycerol + 0.010648 Stearoylcardiolipin (B. subtilis) + 0.010648 Isoheptadecanoylcardiolipin (B. subtilis) + 0.010648 Anteisoheptadecanoylcardiolipin (B. subtilis) + Protein biosynthesis + DNA replication + RNA transcription => 40 ADP + 39.9969 Phosphate + 0.484597 PPi + 40 H+ + 0.00309647 Dimethylbenzimidazole + 0.00309647 Cobinamide + Biomass + 0.00309647 apo-ACP + 0.0250106 Peptidoglycan polymer (n-1 subunits)